Path2Models BMID000000142674: Ascorbate and aldarate metabolism
Organism: Acinetobacter baumannii TYTH-1
1 reaction and 1 gene.
The model assigns no subsystems; reactions are grouped by the KEGG pathway of their KEGG reaction, so a group may be only a fragment of its pathway. Arrows are two-way because the pipeline did not curate directions.

1. UDP-glucose:NAD+ 6-oxidoreductase, EC 1.1.1.22
   H2O + UDP-D-glucose(2-) + 2 NAD(+) <-> 3 H(+) + 2 NADH(2-) + UDP-alpha-D-glucuronate(3-)  (intracellular)
   Genes: M3Q_299